Helicobacter pylori 26695 SEED model (ModelSEED/ProjectNotebooks): Riboflavin metabolism
Organism: Helicobacter pylori 26695
10 reactions and 6 genes.
The model file names no subsystems; reactions are grouped by the subsystem or pathway that their identifiers have in BiGG, VMH, KEGG or MetaCyc, so a group may be only a fragment of its pathway.

1. 3,4-Dihydroxy-2-butanone 4-phosphate synthase, EC 4.1.99.12
   D-Ribulose5-phosphate -> Formate + H+ + 3-4-dihydroxy-2-butanone4-phosphate  (cytosol)
   Genes: peg.795

2. 6,7-Dimethyl-8-(1-D-ribityl)lumazine:6,7-dimethyl-8-(1-D-ribityl), EC 2.5.1.9
   4--1-D-Ribitylamino-5-aminouracil + 3-4-dihydroxy-2-butanone4-phosphate -> 2 H2O + Phosphate + H+ + 6-7-Dimethyl-8--1-D-ribityllumazine  (cytosol)
   Genes: peg.2

3. 6,7-Dimethyl-8-(1-D-ribityl)lumazine:6,7-dimethyl-8-(1-D-ribityl), EC 2.5.1.9
   2 6-7-Dimethyl-8--1-D-ribityllumazine -> Riboflavin + 4--1-D-Ribitylamino-5-aminouracil  (cytosol)
   Genes: peg.2

4. ATP:riboflavin 5'-phosphotransferase, EC 2.7.1.26
   ATP + Riboflavin -> ADP + FMN  (cytosol)
   Genes: peg.1074

5. Riboflavin-5-phosphate phosphohydrolase (acid optimum), EC 3.1.3.2
   H2O + FMN -> Phosphate + H+ + Riboflavin  (cytosol)
   Genes: peg.919

6. ATP:FMN adenylyltransferase, EC 2.7.7.2
   ATP + FMN -> PPi + FAD  (cytosol)
   Genes: peg.1074

7. GTP 7,8-8,9-dihydrolase (pyrophosphate-forming), EC 3.5.4.25
   3 H2O + GTP -> PPi + Formate + H+ + 2,5-Diamino-6-(5'-phosphoribosylamino)-4-pyrimidineone  (cytosol)
   Genes: peg.793

8. 2,5-Diamino-6-hydroxy-4-(5-phosphoribosylamino)-pyrimidine, EC 3.5.4.26
   H2O + H+ + 2,5-Diamino-6-(5'-phosphoribosylamino)-4-pyrimidineone -> NH3 + 5-Amino-6--5-phosphoribosylaminouracil  (cytosol)
   Genes: peg.1492

9. 5-amino-6-(5-phosphoribitylamino)uracil:NADP+ 1'-oxidoreductase, EC 1.1.1.193
   NADPH + H+ + 5-Amino-6--5-phosphoribosylaminouracil -> NADP + 5-Amino-6--5-phosphoribitylaminouracil  (cytosol)
   Genes: peg.1492

10. pyrimidine phosphatase, EC 3.1.3.-
   H2O + 5-Amino-6--5-phosphoribitylaminouracil -> Phosphate + H+ + 4--1-D-Ribitylamino-5-aminouracil  (cytosol)
   Genes: unknown gene

Genes: peg.1074, peg.2, peg.919, peg.795, peg.1492, peg.793